One subsystem of S84_minglc_871_04-11-2021 (andreas-wagner-uzh/community-assembly-2022), a genome-scale metabolic model of an organism or community that the file does not name: 5 reactions.
The model file names no subsystems; reactions are grouped by the subsystem or pathway that their identifiers have in BiGG, VMH, KEGG or MetaCyc, so a group may be only a fragment of its pathway.

1. 2-amino-2-deoxy-D-gluconate ammonia-lyase
   Glucosaminate -> NH3 + 2ddglcn  (cytosol)

2. 2-Deoxy-D-ribose-5-phosphate acetaldehyde-lyase
   deoxyribose-5-phosphate <-> Acetaldehyde + Glyceraldehyde3-phosphate  (cytosol)

3. Sedoheptulose-7-phosphate:D-glyceraldehyde-3-phosphate
   Glyceraldehyde3-phosphate + s7p -> ribose-5-phosphate + D-Xylulose5-phosphate  (cytosol)

4. D-Ribose 1,5-phosphomutase
   ribose-5-phosphate -> Ribose 1-phosphate  (cytosol)

5. 2-dehydro-3-deoxy-D-gluconate-6-phosphate
   2ddg6p <-> Pyruvate + Glyceraldehyde3-phosphate  (cytosol)

Subsystem: Pentose phosphate pathway